A KEGG organism pathway
Organism: Fusobacterium animalis 4_8 (Prokaryotes > Bacteria > Fusobacteriota > Fusobacterium)
Derived from the reference map by orthology, which does not show that the pathway is active here.
Only part of this genome's gene assignments is listed here.

Reaction sequence 1 (genes listed for only part of it):
1) D-Glucose 1-phosphate => dTDP-glucose. Reaction R02328.
2) dTDP-glucose => dTDP-4-oxo-6-deoxy-D-glucose. dTDP-glucose <=> dTDP-4-oxo-6-deoxy-D-glucose + H2O (R06513, EC 4.2.1.46). Catalysed by dTDP-glucose 4,6-dehydratase: HMPREF0409_01004.
3) dTDP-4-oxo-6-deoxy-D-glucose <=> dTDP-4-dehydro-beta-L-rhamnose (R06514, EC 5.1.3.13). Catalysed by dTDP-4-dehydrorhamnose 3,5-epimerase: HMPREF0409_01494.
4) dTDP-4-dehydro-beta-L-rhamnose => dTDP-6-deoxy-beta-L-talose. Reaction R10190 or R02776.

This pathway is Polyketide sugar unit biosynthesis - Fusobacterium animalis 4_8.
KEGG pathway fus00523
Class: Metabolism > Metabolism of terpenoids and polyketides
